bacterial bioluminescence in an organism or community that the file does not name
Subsystem of output_orthofinder_from_UTI89 (PaulineGHG/aucomana), a genome-scale metabolic model of an organism or community that the file does not name. It holds 4 reactions and 3 genes.

- dioxygen + a long-chain fatty aldehyde + FMNH2 → a long-chain fatty acid + FMN + H2O + 2 H+ + hν in the cytosol. hypothetical protein, encoded by LF82_3251.
- FMN + NAD(P)H + 2 H+ → FMNH2 + NAD(P)+ in the cytosol. NAD(P)H-flavin reductase, encoded by (LF82_2192) or (LF82_0736).
- FMN + NADPH + 2 H+ → FMNH2 + NADP+ in the cytosol. FMN reductase, encoded by LF82_2192.
- FMN + NADH + 2 H+ → FMNH2 + NAD+ in the cytosol. FMN reductase, encoded by LF82_2192.

Genes: LF82_3251, LF82_2192, LF82_0736